One subsystem of Latilactobacillus_curvatus_ELA204098_testmultiplegenomes (TheMEMOLab/SalmonMicrobialGenomeAtlas_SMGA), a genome-scale metabolic model of Latilactobacillus curvatus: 3 reactions and 3 genes.
The model file names no subsystems; reactions are grouped by the subsystem or pathway that their identifiers have in BiGG, VMH, KEGG or MetaCyc, so a group may be only a fragment of its pathway.

reaction | equation | compartment | EC | gene rule | PMID
glutamate racemase | L-Glutamate ⇌ D-Glutamate | cytosol | 5.1.1.3 | Latilactobacillus_curvatus_ELA204098__testmultiplegenomes.RAST.CDS.306 | -
UDP N acetylmuramoyl L alanine D glutamate ligaseADP forming | ATP + D-Glutamate + UDP-N-acetylmuramoyl-L-alanine → ADP + Phosphate + H+ + UDP-N-acetylmuramoyl-L-alanyl-D-glutamate | cytosol | 6.3.2.9 | Latilactobacillus_curvatus_ELA204098__testmultiplegenomes.RAST.CDS.462 | -
UDP N acetylmuramate L alanine ligase ADP forming | ATP + L-Alanine + UDP-N-acetylmuramate → ADP + Phosphate + H+ + UDP-N-acetylmuramoyl-L-alanine | cytosol | 6.3.2.8 | Latilactobacillus_curvatus_ELA204098__testmultiplegenomes.RAST.CDS.433 | -

Genes: Latilactobacillus_curvatus_ELA204098__testmultiplegenomes.RAST.CDS.306, Latilactobacillus_curvatus_ELA204098__testmultiplegenomes.RAST.CDS.462, Latilactobacillus_curvatus_ELA204098__testmultiplegenomes.RAST.CDS.433

Subsystem: D-Glutamine and D-glutamate metabolism